One subsystem of target_model_Cluster16_nrps (kaist-sbml/gem), a genome-scale metabolic model of an organism or community that the file does not name: 7 reactions and 9 genes.

- Isocitrate => Glyoxylate + Succinate in the cytoplasm. Isocitrate lyase (EC 4.1.3.1), encoded by XNR_RS15675.
- H2O + Glyoxylate + Acetyl-CoA => L-Malate + H+ + CoA in the cytoplasm. malate synthase (EC 2.3.3.9), encoded by XNR_RS02815 or XNR_RS15680 or XNR_RS00700.
- L-Malate + NAD+ => Pyruvate + NADH + CO2 in the cytoplasm. malic enzyme (NAD) (EC 1.1.1.38, 1.1.1.39), encoded by XNR_RS09145 or XNR_RS07635.
- NADP+ + L-Malate => NADPH + Pyruvate + CO2 in the cytoplasm. malic enzyme (NADP) (EC 1.1.1.40), encoded by XNR_RS09145 or XNR_RS07635.
- Diphosphate + H2O => H+ + 2 Phosphate in the cytoplasm. inorganic diphosphatase (EC 3.6.1.1), encoded by XNR_RS16990.
- Oxaloacetate + GTP => GDP + CO2 + Phosphoenolpyruvate in the cytoplasm. phosphoenolpyruvate carboxykinase (GTP), encoded by XNR_RS20105.
- Phosphoenolpyruvate + H2O + CO2 => Oxaloacetate + H+ + Phosphate in the cytoplasm. phosphoenolpyruvate carboxylase (EC 4.1.1.31), encoded by XNR_RS10265.

Genes: XNR_RS15675, XNR_RS02815, XNR_RS15680, XNR_RS00700, XNR_RS09145, XNR_RS07635, XNR_RS20105, XNR_RS16990, XNR_RS10265

Subsystem: Anaplerotic Reactions